Path2Models BMID000000140955: Reactions with no subsystem (part 3 of 3)
Organism: Leptotrichia buccalis (strain ATCC 14201 / DSM 1135 / JCM 12969 / NCTC 10249)
461 reactions and 279 genes.

319. MNXR61739_i, EC 3.4.11.1, 3.4.11.14, 3.4.11.16, 3.4.11.9, 3.4.16.5, 3.4.17.1, 3.4.17.18, 3.4.17.19
   H2O + a peptide ⇌ an L-amino acid + a peptide  (intracellular)
   Genes: MetaCyc_GHCR_2192_MONOMER

320. MNXR61741_i, EC 3.4.11.-, 3.4.11.13, 3.4.11.22, 3.4.11.23
   H2O + protein polypeptide chain ⇌ an L-amino acid + a peptide  (intracellular)
   Genes: MetaCyc_GHCR_2192_MONOMER

321. MNXR61746_i, EC 3.4.11.4
   H2O + tripeptide ⇌ an L-amino acid + dipeptide  (intracellular)
   Genes: MetaCyc_GHCR_1718_MONOMER

322. MNXR61806_i, EC 3.4.24.32, 3.5.1.28
   H2O + peptidoglycan ⇌ N-acetylmuramate + a peptide  (intracellular)
   Genes: MetaCyc_GHCR_1172_MONOMER or MetaCyc_GHCR_313_MONOMER

323. MNXR61487_i, EC 2.1.1.63
   a DNA containing 6-O-methylguanine + peptidyl-cysteine ⇌ DNA (without 6-O-methylguanine) + a protein-S-methyl-L-cysteine  (intracellular)
   Genes: MetaCyc_GHCR_1529_MONOMER or MetaCyc_GHCR_1548_MONOMER

324. RXN-14029
   a purine 2'-deoxyribonucleoside: + phosphate ⇌ purine nucleobase + 2-deoxy-alpha-D-ribose 1-phosphate(2-)  (intracellular)
   Genes: MetaCyc_GHCR_1015_MONOMER

325. MNXR37677_i, EC 2.4.2.1
   purine ribonucleoside + arsenate(2-) ⇌ ribose-1-arsenate + purine nucleobase  (intracellular)
   Genes: MetaCyc_GHCR_1015_MONOMER

326. MNXR37237_i, EC 2.4.2.1
   purine ribonucleoside + phosphate ⇌ alpha-D-ribose 1-phosphate(2-) + purine nucleobase  (intracellular)
   Genes: MetaCyc_GHCR_1015_MONOMER

327. MNXR21687_i, EC 2.4.2.1
   5'-deoxy-5'-fluoroadenosine + phosphate ⇌ 5-fluoro-5-deoxy-D-ribose-1-phosphate + adenine  (intracellular)
   Genes: MetaCyc_GHCR_1015_MONOMER

328. MNXR21667_i, EC 2.4.2.1
   5'-chloro-5'-deoxyadenosine + phosphate ⇌ 5-chloro-5-deoxyribose 1-phosphate + adenine  (intracellular)
   Genes: MetaCyc_GHCR_1015_MONOMER

329. MNXR24028_i, EC 1.20.4.1
   H2O + arsenite(1-) + an oxidized glutaredoxin ⇌ a reduced glutaredoxin + arsenate(2-)  (intracellular)
   Genes: MetaCyc_GHCR_1567_MONOMER

330. MNXR444_i, EC 4.2.1.3
   H2O + cis-aconitate(3-) ⇌ D-threo-isocitrate(3-)  (intracellular)
   Genes: MetaCyc_GHCR_1474_MONOMER

331. RXN-14047
   citrate ⇌ D-threo-isocitrate(3-)  (intracellular)
   Genes: MetaCyc_GHCR_1474_MONOMER

332. MNXR21031_i
   (5-hydroxyindol-3-yl)acetaldehyde + L-cysteine zwitterion ⇌ 5-hydroxyindole thiazolidine carboxylate + H2O  (intracellular)

333. MNXR37110_i, EC 6.3.2.17
   ATP + an N10-formyl-tetrahydrofolate + L-glutamate ⇌ ADP + an N10-formyl-tetrahydrofolate + phosphate  (intracellular)
   Genes: MetaCyc_GHCR_1271_MONOMER or MetaCyc_GHCR_556_MONOMER

334. MNXR22734_i, EC 6.3.4.3
   ADP + an N10-formyl-tetrahydrofolate + phosphate ⇌ a tetrahydrofolate-glutamate + ATP + formate  (intracellular)
   Genes: MetaCyc_GHCR_521_MONOMER

335. glycinamide ribonucleotide transformylase, EC 2.1.2.-
   H(+) + N(2)-formyl-N(1)-(5-phospho-D-ribosyl)glycinamide(2-) + ADP + phosphate ⇌ ATP + formate + N(1)-(5-phospho-D-ribosyl)glycinamide(1-)  (intracellular)
   Genes: MetaCyc_GHCR_1560_MONOMER

336. GTP 7,8-8,9-dihydrolase, EC 3.5.4.16
   H2O + GTP ⇌ H(+) + formate + 7,8-dihydroneopterin 3'-triphosphate(4-)  (intracellular)
   Genes: MetaCyc_GHCR_1276_MONOMER

337. Formyl-L-methionyl peptide amidohydrolase, EC 3.5.1.88
   H2O + formyl-L-methionyl peptide ⇌ H(+) + formate + methionyl peptide  (intracellular)
   Genes: MetaCyc_GHCR_173_MONOMER

338. MNXR37108_i, EC 6.3.2.17
   a tetrahydrofolate-glutamate + ATP + L-glutamate ⇌ a tetrahydrofolate-glutamate + ADP + phosphate  (intracellular)
   Genes: MetaCyc_GHCR_1271_MONOMER or MetaCyc_GHCR_556_MONOMER

339. MNXR22733_i, EC 3.5.4.9
   5,10-methenyl-tetrahydropteroyl-[γ-Glu](n) + H2O ⇌ an N10-formyl-tetrahydrofolate  (intracellular)
   Genes: MetaCyc_GHCR_176_MONOMER

340. MNXR37935_i, EC 6.3.2.17
   a 5,10-methylene-tetrahydrofolate + ATP + L-glutamate ⇌ a 5,10-methylene-tetrahydrofolate + ADP + phosphate  (intracellular)
   Genes: MetaCyc_GHCR_1271_MONOMER or MetaCyc_GHCR_556_MONOMER

341. citrate hydroxymutase, EC 4.2.1.3
   isocitrate(3-) ⇌ citrate  (intracellular)
   Genes: Lebu_1447

342. 3-isopropylmalate dehydratase, EC 4.2.1.33
   (2S)-2-isopropylmalate(2-) ⇌ (2R,3S)-3-isopropylmalate(2-)  (intracellular)
   Genes: Lebu_1732 or Lebu_1731 or MetaCyc_GHCR_1759_MONOMER or MetaCyc_GHCR_1760_MONOMER

343. MNXR22021_i, EC 3.1.1.1
   H2O + salicyl-6-hydroxy-2-cyclohexene-on-oyl ⇌ H(+) + salicyl alcohol + 6-hydroxy-2-cyclohexen-one-carboxylate  (intracellular)
   Genes: MetaCyc_GHCR_200_MONOMER or MetaCyc_GHCR_1461_MONOMER

344. MNXR22022_i, EC 3.1.1.1
   H2O + benzyl-6-hydroxy-2-cyclohexene-on-oyl ⇌ H(+) + benzyl alcohol + 6-hydroxy-2-cyclohexen-one-carboxylate  (intracellular)
   Genes: MetaCyc_GHCR_200_MONOMER or MetaCyc_GHCR_1461_MONOMER

345. MNXR19648_i, EC 3.1.21.2
   an AP(apurinic or apyrimidinic) site created by glycosylic bond cleavage ⇌ AP site removed from DNA  (intracellular)
   Genes: MetaCyc_GHCR_1317_MONOMER

346. MNXR22237_i, EC 3.1.1.1
   H2O + an all-trans-retinyl ester ⇌ oleate + all-trans-retinol  (intracellular)
   Genes: MetaCyc_GHCR_200_MONOMER or MetaCyc_GHCR_1461_MONOMER

347. MNXR62102_i, EC 2.5.1.17
   ATP + cob(I)yrinate a,c-diamide ⇌ adenosylcob(III)yrinate a,c-diamide + triphosphate(4-)  (intracellular)
   Genes: MetaCyc_GHCR_1596_MONOMER

348. MNXR62209_i, EC 3.1.1.1
   H2O + methyl (-)-jasmonate ⇌ H(+) + methanol + jasmonate  (intracellular)
   Genes: MetaCyc_GHCR_200_MONOMER or MetaCyc_GHCR_1461_MONOMER

349. MNXR24752_i, EC 3.1.1.1
   H(+) + methanol + salicylate ⇌ methyl salicylate + H2O  (intracellular)
   Genes: MetaCyc_GHCR_200_MONOMER or MetaCyc_GHCR_1461_MONOMER

350. MNXR21002_i, EC 3.1.1.1
   H(+) + methanol + indole-3-acetate ⇌ methyl indole-3-acetate + H2O  (intracellular)
   Genes: MetaCyc_GHCR_200_MONOMER or MetaCyc_GHCR_1461_MONOMER

351. D-glycero-beta-D-manno-heptose-7-phosphate aldose-ketose-isomerase, EC 5.3.1.28
   sedoheptulose 7-phosphate(2-) ⇌ D-glycero-D-manno-heptose 7-phosphate  (intracellular)
   Genes: MetaCyc_GHCR_1582_MONOMER

352. MNXR23435_i, EC 3.1.3.1
   ethanol + phosphate ⇌ ethyl phosphate(2-) + H2O  (intracellular)
   Genes: MetaCyc_GHCR_2355_MONOMER

353. MNXR24505_i, EC 4.2.1.-
   H2O + a trans-docos-2-enoyl-[acp] ⇌ a (R)-3-hydroxybehenoyl-[acp]  (intracellular)

354. MNXR20822_i, EC 2.3.1.-
   a (R)-3-hydroxycerotoyl-[acp] ⇌ a trans-hexacos-2-enoyl-[acp] + H2O  (intracellular)

355. MNXR61980_i, EC 2.3.1.46
   CoA + O-succinyl-L-homoserinate(1-) ⇌ L-homoserine zwitterion + succinyl-CoA  (intracellular)
   Genes: MetaCyc_GHCR_1292_MONOMER

356. MNXR63934_i, EC 1.3.5.3
   protoporphyrinogen(2-) + 3 a menaquinone ⇌ 3 a menaquinol + Protoporphyrin  (intracellular)

357. MNXR52112_i, EC 1.3.5.4
   succinate(2-) + a menaquinone ⇌ a menaquinol + fumarate(2-)  (intracellular)

358. MNXR22505_i, EC 4.3.2.1
   L-canavanine + fumarate(2-) ⇌ canavaninosuccinate  (intracellular)
   Genes: MetaCyc_GHCR_1211_MONOMER

359. MNXR24841_i, EC 3.2.1.93
   H2O + alpha,alpha-trehalose 6-phosphate(2-) ⇌ beta-D-glucose + beta-D-glucose 6-phosphate(2-)  (intracellular)
   Genes: MetaCyc_GHCR_1353_MONOMER

360. MNXR19762_i, EC 3.2.1.33
   beta-D-glucose + a debranched limit dextrin ⇌ a limit dextrin with short branches + H2O  (intracellular)

361. MNXR63669_i, EC 2.4.1.25
   limit dextrin ⇌ a limit dextrin with short branches  (intracellular)
   Genes: MetaCyc_GHCR_1557_MONOMER

362. MNXR19767_i, EC 3.2.1.39
   H2O + a 1,3-β-D-glucan ⇌ beta-D-glucose + a 1,3-β-D-glucan  (intracellular)
   Genes: MetaCyc_GHCR_2204_MONOMER

363. MNXR39730_i, EC 2.4.1.25
   beta-D-glucose + alpha-maltotetraose ⇌ alpha-maltotriose + beta-maltose  (intracellular)
   Genes: MetaCyc_GHCR_1557_MONOMER

364. MNXR39720_i, EC 3.2.1.20
   H2O + alpha-maltotriose ⇌ beta-maltose + alpha-D-glucose  (intracellular)
   Genes: MetaCyc_GHCR_2193_MONOMER

365. MNXR61672_i, EC 3.2.1.1
   starch + H2O ⇌ glucose + beta-maltose  (intracellular)
   Genes: MetaCyc_GHCR_1419_MONOMER or MetaCyc_GHCR_1552_MONOMER or MetaCyc_GHCR_2091_MONOMER or MetaCyc_GHCR_2193_MONOMER

366. MNXR62565_i, EC 3.2.1.-
   starch + H2O ⇌ D-glucopyranose + linear maltodextrin + beta-maltose  (intracellular)
   Genes: MetaCyc_GHCR_1419_MONOMER or MetaCyc_GHCR_1552_MONOMER or MetaCyc_GHCR_2091_MONOMER or MetaCyc_GHCR_2193_MONOMER

367. 1,4-alpha-D-Glucan:orthophosphate alpha-D-glucosyltransferase, EC 2.4.1.1
   linear maltodextrin + phosphate ⇌ linear maltodextrin + alpha-D-glucose 1-phosphate(2-)  (intracellular)
   Genes: MetaCyc_GHCR_571_MONOMER or MetaCyc_GHCR_1938_MONOMER

368. MNXR61690_i, EC 3.2.1.141
   alpha,alpha-trehalose + linear maltodextrin ⇌ a maltooligosyl-trehalose  (intracellular)
   Genes: MetaCyc_GHCR_1419_MONOMER or MetaCyc_GHCR_1552_MONOMER or MetaCyc_GHCR_2091_MONOMER or MetaCyc_GHCR_2193_MONOMER

369. MNXR61837_i, EC 5.4.99.15
   linear maltodextrin ⇌ a maltooligosyl-trehalose  (intracellular)

370. MNXR63227_i, EC 3.2.1.68
   H2O + glycogen ⇌ linear maltodextrin  (intracellular)

371. MNXR62566_i, EC 2.4.1.25
   linear maltodextrin + alpha-D-glucose ⇌ linear maltodextrin + beta-maltose  (intracellular)
   Genes: MetaCyc_GHCR_1557_MONOMER

372. MNXR37629_i, EC 2.4.1.1
   a long-linear glucan + phosphate ⇌ a long-linear glucan + alpha-D-glucose 1-phosphate(2-)  (intracellular)
   Genes: MetaCyc_GHCR_571_MONOMER or MetaCyc_GHCR_1938_MONOMER

373. MNXR22480_i, EC 3.2.1.1
   H2O + a long-linear glucan ⇌ a short glucan  (intracellular)
   Genes: MetaCyc_GHCR_1419_MONOMER or MetaCyc_GHCR_1552_MONOMER or MetaCyc_GHCR_2091_MONOMER or MetaCyc_GHCR_2193_MONOMER

374. MNXR22483_i, EC 2.4.1.25
   a long-linear glucan + alpha-D-glucose ⇌ a short glucan  (intracellular)
   Genes: MetaCyc_GHCR_1557_MONOMER

375. MNXR37145_i, EC 2.4.1.1
   alpha-maltotetraose + alpha-D-glucose 1-phosphate(2-) ⇌ glycogen + phosphate  (intracellular)
   Genes: MetaCyc_GHCR_571_MONOMER or MetaCyc_GHCR_1938_MONOMER

376. MNXR61970_i, EC 2.4.1.18
   alpha-D-glucose ⇌ glycogen  (intracellular)
   Genes: MetaCyc_GHCR_402_MONOMER

377. MNXR61973_i, EC 2.4.1.1
   limit dextrin + alpha-D-glucose 1-phosphate(2-) ⇌ glycogen + phosphate  (intracellular)
   Genes: MetaCyc_GHCR_571_MONOMER or MetaCyc_GHCR_1938_MONOMER

378. MNXR37839_i, EC 2.4.1.1
   alpha-D-glucose 1-phosphate(2-) ⇌ a debranched limit dextrin + phosphate  (intracellular)
   Genes: MetaCyc_GHCR_571_MONOMER or MetaCyc_GHCR_1938_MONOMER

379. MNXR63884_i, EC 3.2.1.33
   H2O + limit dextrin ⇌ alpha-maltotetraose + a debranched limit dextrin  (intracellular)

380. MNXR39737_i, EC 2.4.1.1
   alpha-maltotriose + alpha-D-glucose 1-phosphate(2-) ⇌ alpha-maltotetraose + phosphate  (intracellular)
   Genes: MetaCyc_GHCR_571_MONOMER or MetaCyc_GHCR_1938_MONOMER

381. MNXR37560_i, EC 2.4.1.1
   a linear malto-oligosaccharide + phosphate ⇌ a linear malto-oligosaccharide + alpha-D-glucose 1-phosphate(2-)  (intracellular)
   Genes: MetaCyc_GHCR_571_MONOMER or MetaCyc_GHCR_1938_MONOMER

382. MNXR63885_i, EC 2.4.1.1
   phosphate + alpha-D-glucose ⇌ alpha-D-glucose 1-phosphate(2-) + alpha-D-glucose  (intracellular)
   Genes: MetaCyc_GHCR_571_MONOMER or MetaCyc_GHCR_1938_MONOMER

383. MNXR14470_i, EC 3.2.1.-, 3.2.1.20, 3.2.1.3
   H2O + nigerose ⇌ 2 alpha-D-glucose  (intracellular)
   Genes: MetaCyc_GHCR_193_MONOMER or MetaCyc_GHCR_1553_MONOMER or MetaCyc_GHCR_2256_MONOMER or MetaCyc_GHCR_2302_MONOMER

384. MNXR61734_i, EC 3.2.1.1, 3.2.1.98
   H2O + alpha-D-glucose ⇌ alpha-maltohexaose + alpha-D-glucose  (intracellular)
   Genes: MetaCyc_GHCR_1419_MONOMER or MetaCyc_GHCR_1552_MONOMER or MetaCyc_GHCR_2091_MONOMER or MetaCyc_GHCR_2193_MONOMER

385. MNXR61869_i, EC 3.2.1.1
   H2O + alpha-D-glucose ⇌ alpha-maltopentaose + alpha-D-glucose  (intracellular)
   Genes: MetaCyc_GHCR_1419_MONOMER or MetaCyc_GHCR_1552_MONOMER or MetaCyc_GHCR_2091_MONOMER or MetaCyc_GHCR_2193_MONOMER

386. MNXR61972_i, EC 2.4.1.21
   ADP + alpha-D-glucose ⇌ ADP-D-glucose + alpha-D-glucose  (intracellular)
   Genes: MetaCyc_GHCR_2073_MONOMER

387. MNXR37313_i
   beta-D-glucose 1-phosphate(2-) ⇌ alpha-D-glucose 1-phosphate(2-)  (intracellular)

388. MNXR62592_i, EC 2.4.1.25
   alpha-maltotriose + glucan ⇌ D-glucopyranose + glucan  (intracellular)
   Genes: MetaCyc_GHCR_1557_MONOMER

389. MNXR19759_i, EC 3.2.1.26
   beta-D-fructofuranose + beta-D-glucose 6-phosphate(2-) ⇌ sucrose 6(F)-phosphate(2-) + H2O  (intracellular)
   Genes: MetaCyc_GHCR_694_MONOMER or MetaCyc_GHCR_1518_MONOMER or MetaCyc_GHCR_1946_MONOMER

390. MNXR11325_i, EC 2.7.8.26
   H(+) + GMP(3-) + adenosylcobalamin 5'-phosphate ⇌ adenosylcobinamide-GDP + alpha-ribazole 5'-phosphate(2-)  (intracellular)
   Genes: MetaCyc_GHCR_53_MONOMER

391. MNXR21182_i
   4 H2O + 2 a peptidoglycan dimer (mycobacteria) ⇌ H(+) + a peptidoglycan with D,D cross-links (mycobacteria) + 4 D-alanine zwitterion + ω, mono-trans,octa-cis-decaprenyl diphosphate  (intracellular)
   Genes: MetaCyc_GHCR_1204_MONOMER

392. MNXR21372_i, EC 2.4.1.-
   H(+) + ω, mono-trans,octa-cis-decaprenyl diphosphate + a peptidoglycan dimer (mycobacteria) ⇌ 2 N-acetylglucosamine--N-acetylmuramyl-(pentapeptide) pyrophosphoryl-decaprenol  (intracellular)
   Genes: MetaCyc_GHCR_1204_MONOMER

393. MNXR62270_i, EC 2.4.1.227
   H(+) + N-acetylglucosamine--N-acetylmuramyl-(pentapeptide) pyrophosphoryl-decaprenol + UDP ⇌ N-acetylmuramoyl-pentapeptide-diphospho-decaprenol + UDP-N-acetyl-alpha-D-glucosamine(2-)  (intracellular)
   Genes: MetaCyc_GHCR_216_MONOMER

394. MNXR62269_i, EC 2.7.8.-
   UDP-N-acetylmuramoyl-L-alanyl-D-glutamyl-6-carboxy-L-lysyl-D-alanyl-D-alanine + trans,octacis-decaprenyl phosphate ⇌ N-acetylmuramoyl-pentapeptide-diphospho-decaprenol + UMP(2-)  (intracellular)
   Genes: MetaCyc_GHCR_213_MONOMER

395. RXN-14025
   UMP(2-) + H2O ⇌ uridine + phosphate  (intracellular)
   Genes: MetaCyc_GHCR_2005_MONOMER or MetaCyc_GHCR_699_MONOMER

396. MNXR37391_i, EC 2.7.8.13
   ditrans,octacis-undecaprenyl phosphate + UDP-N-acetylmuramoyl-L-alanyl-γ-D-glutamyl-L-lysyl-D-alanine ⇌ N-acetylmuramoyl-L-alanyl-γ-D-glutamyl-L-lysyl- D-alanyl-diphosphoundecaprenol + UMP(2-)  (intracellular)
   Genes: MetaCyc_GHCR_213_MONOMER

397. MNXR62354_i, EC 2.4.1.227
   H(+) + N-acetylmuramoyl-L-alanyl-D-glutamyl-L-lysyl-D-alanine-diphosphoundecaprenyl-N-acetylglucosamine + UDP ⇌ N-acetylmuramoyl-L-alanyl-γ-D-glutamyl-L-lysyl- D-alanyl-diphosphoundecaprenol + UDP-N-acetyl-alpha-D-glucosamine(2-)  (intracellular)
   Genes: MetaCyc_GHCR_216_MONOMER

398. MNXR36198_i, EC 2.7.8.13
   UDP-N-acetylmuramoyl-L-alanyl-gamma-D-glutamyl-L-lysyl-D-alanyl-D-alanine(3-) + ditrans,octacis-undecaprenyl phosphate ⇌ undecaprenyldiphosphonato-N-acetylmuramoyl-L-alanyl-D-gamma-glutamyl-L-lysyl-D-alanyl-D-alanine + UMP(2-)  (intracellular)
   Genes: MetaCyc_GHCR_213_MONOMER

399. MNXR21181_i
   4 H2O + 2 a peptidoglycan dimer (mycobacteria) ⇌ H(+) + a peptidoglycan with L,D cross-links (mycobacteria) + 4 D-alanine zwitterion + ω, mono-trans,octa-cis-decaprenyl diphosphate  (intracellular)

400. MNXR62358_i, EC 3.4.16.4
   H(+) + a peptidoglycan with D,D cross-link (E. faecium) + 4 D-alanine zwitterion + Undecaprenyl diphosphate ⇌ 2 a peptidoglycan dimer (E. faeciums) + 3 H2O  (intracellular)
   Genes: MetaCyc_GHCR_440_MONOMER or MetaCyc_GHCR_1919_MONOMER

401. MNXR62357_i, EC 2.4.1.129
   H(+) + a peptidoglycan dimer (E. faeciums) + Undecaprenyl diphosphate ⇌ 2 N-acetylmuramoyl-L-alanyl-D-isoglutaminyl-N-(β-D-asparaginyl)-L-lysyl-D-alanyl-D-alanine-diphosphoundecaprenyl-N-acetylglucosamine  (intracellular)
   Genes: MetaCyc_GHCR_351_MONOMER or MetaCyc_GHCR_1204_MONOMER or MetaCyc_GHCR_2306_MONOMER

402. MNXR62348_i, EC 3.4.16.4
   a peptidoglycan dimer (meso-diaminopimelate containing) + 2 H2O ⇌ a peptidoglycan with D,D cross-links (meso-diaminopimelate containing) + 2 D-alanine zwitterion + Undecaprenyl diphosphate  (intracellular)
   Genes: MetaCyc_GHCR_440_MONOMER or MetaCyc_GHCR_1919_MONOMER

403. MNXR62278_i, EC 3.4.16.4
   H(+) + a peptidoglycan with D,D cross-link (S. aureus) + 4 D-alanine zwitterion + Undecaprenyl diphosphate ⇌ 2 a peptidoglycan dimer (S. aureus) + 3 H2O  (intracellular)
   Genes: MetaCyc_GHCR_440_MONOMER or MetaCyc_GHCR_1919_MONOMER

404. MNXR62347_i, EC 2.4.1.129
   H(+) + a peptidoglycan dimer (S. aureus) + Undecaprenyl diphosphate ⇌ 2 undecaprenyldiphospho-N-acetyl-(N-acetylglucosaminyl)muramoyl-L-alanyl-D-isoglutaminyl-(glycyl)5-L-lysyl-D-alanyl-D-alanine  (intracellular)
   Genes: MetaCyc_GHCR_351_MONOMER or MetaCyc_GHCR_1204_MONOMER or MetaCyc_GHCR_2306_MONOMER

405. MNXR19851_i, EC 3.4.16.4
   D-alanine zwitterion + a N-acetylglucosamine--N-acetylmuramyl-(tetrapeptide) pyrophosphoryl-undecaprenol ⇌ a lipid II + H2O  (intracellular)
   Genes: MetaCyc_GHCR_440_MONOMER or MetaCyc_GHCR_1919_MONOMER

406. MNXR61525_i, EC 2.4.1.129
   undecaprenyldiphosphonato-N-acetyl-(N-acetylglucosaminyl)muramoyl-L-alanyl-gamma-D-glutamyl-L-lysyl-D-alanyl-D-alanine + peptidoglycan ⇌ peptidoglycan + Undecaprenyl diphosphate  (intracellular)
   Genes: MetaCyc_GHCR_351_MONOMER or MetaCyc_GHCR_1204_MONOMER or MetaCyc_GHCR_2306_MONOMER

407. MNXR61699_i, EC 3.2.1.17
   H2O + peptidoglycan ⇌ N-acetyl-D-glucosamine + a peptidoglycan with cleaved N-acetyl-glucosamine  (intracellular)
   Genes: MetaCyc_GHCR_1428_MONOMER

408. MNXR63920_i, EC 2.4.1.129
   H(+) + a peptidoglycan dimer (meso-diaminopimelate containing) + Undecaprenyl diphosphate ⇌ 2 N-acetylmuramoyl-L-alanyl-D-glutamyl-meso-2,6-diaminopimelyl-D-alanyl-D-alanine-diphosphoundecaprenyl-N-acetylglucosamine  (intracellular)
   Genes: MetaCyc_GHCR_351_MONOMER or MetaCyc_GHCR_1204_MONOMER or MetaCyc_GHCR_2306_MONOMER

409. MNXR62355_i, EC 2.4.1.129
   H(+) + a peptidoglycan dimer (tetrapeptide) + Undecaprenyl diphosphate ⇌ 2 N-acetylmuramoyl-L-alanyl-D-isoglutaminyl-N-(β-D-asparaginyl)-L-lysyl-D-alanine-diphosphoundecaprenyl-N-acetylglucosamine  (intracellular)
   Genes: MetaCyc_GHCR_351_MONOMER or MetaCyc_GHCR_1204_MONOMER or MetaCyc_GHCR_2306_MONOMER

410. MNXR62226_i, EC 4.1.2.25
   glycolaldehyde + 2-amino-6-(hydroxymethyl)-7,8-dihydropteridin-4-ol ⇌ 7,8-dihydromonapterin  (intracellular)
   Genes: MetaCyc_GHCR_1278_MONOMER

411. MNXR9339_i, EC 3.1.3.73
   H2O + adenosylcobalamin 5'-phosphate ⇌ adenosylcobalamin + phosphate  (intracellular)
   Genes: MetaCyc_GHCR_284_MONOMER

412. MNXR20792_i
   (S)-4,5-dihydroxypentane-2,3-dione ⇌ (2S,4S)-2-methyl-2,4-dihydroxydihydrofuran-3-one  (intracellular)

413. MNXR20794_i
   H2O + (2S,4S)-2-methyl-2,4-dihydroxydihydrofuran-3-one ⇌ (2S,4S)-2-methyl-2,3,3,4-tetrahydroxytetrahydrofuran  (intracellular)

414. MNXR20028_i, EC 4.2.99.18
   a 3'-terminal unsaturated sugar + a 5'-phosphopolynucleotide ⇌ a DNA containing abasic site  (intracellular)
   Genes: MetaCyc_GHCR_439_MONOMER or MetaCyc_GHCR_2296_MONOMER

415. MNXR63002_i
   2-Hydroxy-2,4-pentadienoate ⇌ (3Z)-2-oxopent-3-enoate  (intracellular)

416. MNXR24138_i, EC 4.2.99.18
   a DNA containing a apyrimidinic site ⇌ a damaged DNA pyrimidine  (intracellular)
   Genes: MetaCyc_GHCR_439_MONOMER or MetaCyc_GHCR_2296_MONOMER

417. MNXR62124_i
   (S)-4,5-dihydroxypentane-2,3-dione ⇌ (2R,4S)-2-methyl-2,4-dihydroxydihydrofuran-3-one  (intracellular)

418. MNXR62125_i
   H2O + (2R,4S)-2-methyl-2,4-dihydroxydihydrofuran-3-one ⇌ (2R,4S)-2-methyltetrahydrofuran-2,3,3,4-tetrol  (intracellular)

419. MNXR24544_i, EC 2.3.1.-
   a (R)-3-hydroxylignoceroyl-[acp] ⇌ a trans-tetracos-2-enoyl-[acp] + H2O  (intracellular)

420. MNXR61873_i, EC 3.1.1.29
   H2O + N-substituted aminoacyl-tRNA ⇌ an N-substituted amino acid + polynucleotide  (intracellular)
   Genes: MetaCyc_GHCR_2226_MONOMER

421. MNXR24494_i, EC 2.3.1.-
   a (R)-3-hydroxyarachidoyl-[acp] ⇌ a trans-eicos-2-enoyl-[acp] + H2O  (intracellular)

422. MNXR62606_i, EC 3.1.1.29
   H2O + Asn-tRNA(Asn) ⇌ 2 H(+) + L-asparagine zwitterion + tRNA(Asn)  (intracellular)
   Genes: MetaCyc_GHCR_2226_MONOMER

423. MNXR24087_i, EC 3.1.3.-
   H2O + a protein L-serine phosphate ⇌ a [protein]-L-serine + phosphate  (intracellular)
   Genes: MetaCyc_GHCR_942_MONOMER or MetaCyc_GHCR_1023_MONOMER

424. MNXR19655_i, EC 3.1.22.4
   DNA combined with exogenous DNA to form a recombinational junction ⇌ resolution of recombinational junction formation of two intact strands  (intracellular)
   Genes: MetaCyc_GHCR_1885_MONOMER or MetaCyc_GHCR_705_MONOMER

425. RXN-14026
   CMP + H2O ⇌ cytidine + phosphate  (intracellular)
   Genes: MetaCyc_GHCR_2005_MONOMER or MetaCyc_GHCR_699_MONOMER

426. MNXR48354_i, EC 5.4.99.12
   a tRNA pseudouridine38-40 ⇌ a tRNA uridine38-40  (intracellular)
   Genes: MetaCyc_GHCR_703_MONOMER or MetaCyc_GHCR_2112_MONOMER

427. MNXR24324_i, EC 3.1.13.1
   AMP + RNase II substrate with no poly-A tail ⇌ RNase II poly-A substrate mRNA  (intracellular)
   Genes: MetaCyc_GHCR_2042_MONOMER

428. MNXR63595_i, EC 2.7.7.63
   AMP + a [lipoyl-carrier protein] N6-lipoyl-L-lysine ⇌ lipoyl-AMP(1-) + lipoylprotein  (intracellular)
   Genes: MetaCyc_GHCR_568_MONOMER

429. D-arabinose-5-phosphate aldose-ketose-isomerase, EC 5.3.1.13
   D-arabinose 5-phosphate ⇌ D-ribulose 5-phosphate(2-)  (intracellular)
   Genes: MetaCyc_GHCR_542_MONOMER

430. MNXR55552_i, EC 2.7.6.5
   H(+) + guanosine 3',5'-bis(diphosphate) + AMP ⇌ ATP + GDP(2-)  (intracellular)
   Genes: MetaCyc_GHCR_2008_MONOMER

431. MNXR63988_i, EC 1.17.4.-
   H2O + dGDP + an oxidized NrdH glutaredoxin-like protein ⇌ GDP(2-) + a reduced NrdH glutaredoxin-like protein  (intracellular)

432. MNXR63987_i, EC 1.17.4.-
   H2O + dADP + an oxidized NrdH glutaredoxin-like protein ⇌ ADP + a reduced NrdH glutaredoxin-like protein  (intracellular)

433. MNXR62119_i, EC 1.17.4.-
   CDP + an oxidized NrdH glutaredoxin-like protein ⇌ H2O + dCDP + a reduced NrdH glutaredoxin-like protein  (intracellular)

434. MNXR63986_i, EC 1.17.4.-
   UDP + a reduced NrdH glutaredoxin-like protein ⇌ H2O + dUDP + an oxidized NrdH glutaredoxin-like protein  (intracellular)

435. MNXR49662_i, EC 3.2.1.4
   cellodextrin ⇌ cellulose + H2O  (intracellular)
   Genes: MetaCyc_GHCR_193_MONOMER or MetaCyc_GHCR_1553_MONOMER or MetaCyc_GHCR_2256_MONOMER or MetaCyc_GHCR_2302_MONOMER

436. MNXR20666_i, EC 3.1.3.48
   H2O + a protein-L-tyrosine phosphate ⇌ a [protein]-L-tyrosine + phosphate  (intracellular)
   Genes: MetaCyc_GHCR_2301_MONOMER

437. MNXR8754_i, EC 5.1.3.3, 5.1.3.-
   beta-D-galactose ⇌ alpha-D-galactose  (intracellular)
   Genes: MetaCyc_GHCR_2290_MONOMER

438. MNXR20373_i, EC 2.7.1.6
   H(+) + alpha-D-galactose 1-phosphate(2-) + ADP ⇌ ATP + alpha-D-galactose  (intracellular)
   Genes: MetaCyc_GHCR_1526_MONOMER

439. MNXR61623_i, EC 2.8.3.9
   acetoacetate + butanoyl-CoA ⇌ butyrate + acetoacetyl-CoA  (intracellular)

440. MNXR63856_i
   sn-glycerol 1-phosphate(2-) + a diacylglycerol prolipoprotein ⇌ a prolipoprotein + sn-glycerol 3-phosphate(2-)  (intracellular)
   Genes: MetaCyc_GHCR_538_MONOMER

441. MNXR49336_i, EC 5.2.1.8
   peptidylproline (ω = 180) ⇌ peptidylproline (ω = 0)  (intracellular)
   Genes: MetaCyc_GHCR_311_MONOMER or MetaCyc_GHCR_1822_MONOMER or MetaCyc_GHCR_436_MONOMER

442. MNXR61477_i, EC 3.8.1.10, 3.8.1.2
   H2O + an (S)-2-haloacid ⇌ (R)-2-hydroxyacid + halide  (intracellular)
   Genes: MetaCyc_GHCR_2217_MONOMER

443. MNXR22478_i, EC 3.2.1.1
   starch + H2O ⇌ a large-branched glucan  (intracellular)
   Genes: MetaCyc_GHCR_1419_MONOMER or MetaCyc_GHCR_1552_MONOMER or MetaCyc_GHCR_2091_MONOMER or MetaCyc_GHCR_2193_MONOMER

444. MNXR20567_i, EC 2.7.1.59
   H(+) + N-acetyl-D-glucosamine 6-phosphate + ADP ⇌ N-acetyl-beta-D-glucosamine + ATP  (intracellular)
   Genes: MetaCyc_GHCR_1063_MONOMER

445. RXN-14006
   S-methyl-5-thio-D-ribulose 1-phosphate(2-) ⇌ 1-methylthio-xylulose 5-phosphate: C6H11O7PS  (intracellular)

446. MNXR63871_i
   ADP + single-stranded DNA + phosphate ⇌ a supercoiled duplex DNA + ATP  (intracellular)
   Genes: MetaCyc_GHCR_152_MONOMER or MetaCyc_GHCR_171_MONOMER or MetaCyc_GHCR_972_MONOMER or MetaCyc_GHCR_1417_MONOMER or MetaCyc_GHCR_1825_MONOMER or MetaCyc_GHCR_1903_MONOMER or MetaCyc_GHCR_2095_MONOMER

447. MNXR63873_i, EC 2.7.7.-
   single-stranded DNA ⇌ a short RNA Segment  (intracellular)
   Genes: MetaCyc_GHCR_1924_MONOMER

448. MNXR21736_i, EC 1.11.1.19
   4 H(+) + phthalate(2-) + 2,2'-disulfonyl azobenzene + 3-[(4-amino-6-chloro-1,3,5-triazin-2-yl)amino]benzenesulfonate ⇌ Reactive Blue 5 + hydrogen peroxide  (intracellular)
   Genes: MetaCyc_GHCR_1844_MONOMER

449. ATP:protein phosphotransferase, EC 2.7.1.13, 2.7.11.1, 2.7.11.10, 2.7.11.11, 2.7.11.12, 2.7.11.13, 2.7.11.17, 2.7.11.21, 2.7.11.22, 2.7.11.24, 2.7.11.25, 2.7.11.30, 2.7.11.8, 2.7.11.9, 2.7.12.1, 2.7.12.2
   ATP + protein polypeptide chain ⇌ a phosphoprotein + ADP  (intracellular)
   Genes: MetaCyc_GHCR_465_MONOMER or MetaCyc_GHCR_924_MONOMER or MetaCyc_GHCR_1024_MONOMER or MetaCyc_GHCR_1536_MONOMER

450. MNXR63387_i, EC 2.4.1.80
   H(+) + UDP + D-glucosyl-N-acylsphingosine ⇌ UDP-D-glucose(2-) + a plant ceramide (I)  (intracellular)
   Genes: MetaCyc_GHCR_1769_MONOMER

451. MNXR63367_i, EC 2.4.1.11
   a glucosylated glycogenin + UDP ⇌ a glucosylated glycogenin + UDP-D-glucose(2-)  (intracellular)
   Genes: MetaCyc_GHCR_2073_MONOMER

452. MNXR61900_i, EC 2.4.1.80
   H(+) + UDP + D-glucosyl-N-acylsphingosine ⇌ N-acylsphingosine + UDP-D-glucose(2-)  (intracellular)
   Genes: MetaCyc_GHCR_1769_MONOMER

453. beta-Lactamhydrolase, EC 3.5.2.6
   beta-lactam + H2O ⇌ a substituted β-amino acid  (intracellular)
   Genes: MetaCyc_GHCR_301_MONOMER or MetaCyc_GHCR_352_MONOMER or MetaCyc_GHCR_726_MONOMER or MetaCyc_GHCR_1141_MONOMER or MetaCyc_GHCR_1765_MONOMER

454. MNXR2316_i, EC 6.3.3.2
   (6R)-5,10-methenyltetrahydrofolate + ADP + phosphate ⇌ (6S)-5-formyltetrahydrofolate(2-) + ATP  (intracellular)
   Genes: MetaCyc_GHCR_493_MONOMER

455. MNXR24228_i, EC 3.5.1.28
   GlcNAc-1,6-anhMurNAc-L-Ala-γ-D-Glu-DAP-D-Ala + H2O ⇌ N-acetyl-β-D-glucosamine(anhydrous)-N-acetylmuramate + L-alanyl-gamma-D-glutamyl-meso-diaminopimelate-D-alanine  (intracellular)
   Genes: MetaCyc_GHCR_1172_MONOMER or MetaCyc_GHCR_313_MONOMER

456. MNXR62026_i, EC 2.1.2.9
   (6S)-5,6,7,8-tetrahydrofolate + N-formylmethionyl-tRNA(fMet) ⇌ 10-formyltetrahydrofolate(2-) + L-methionyl-tRNA(fMet)  (intracellular)
   Genes: MetaCyc_GHCR_174_MONOMER

457. MNXR20037_i, EC 5.3.3.14
   a cis-Δ3-decenoyl-[acp] ⇌ a trans-Δ2-decenoyl-[acp]  (intracellular)

458. MNXR61838_i, EC 5.99.1.3
   ATP + double-stranded DNA ⇌ a negatively supercoiled DNA + ADP + phosphate  (intracellular)
   Genes: MetaCyc_GHCR_2364_MONOMER or MetaCyc_GHCR_2365_MONOMER

459. MNXR20040_i, EC 5.99.1.2
   a negatively supercoiled DNA ⇌ a relaxed DNA  (intracellular)
   Genes: MetaCyc_GHCR_973_MONOMER or MetaCyc_GHCR_1137_MONOMER

460. BIOMASS_REACTION
   glycine + L-tyrosine zwitterion + L-aspartate(1-) + L-lysinium(1+) + L-threonine zwitterion + L-isoleucine zwitterion + L-leucine zwitterion + L-valine zwitterion + L-argininium(1+) + L-asparagine zwitterion + glutamate(1-) + L-glutamine zwitterion + L-proline + L-histidine zwitterion + L-alanine zwitterion + L-serine + L-cysteine zwitterion + L-methionine zwitterion + L-phenylalanine + L-tryptophan zwitterion + AMP + GMP(3-) + CMP + UMP(2-) + dAMP + dGMP(2-) + dCMP(2-) + dTMP + glycogen + ATP → ADP + phosphate + biomass  (biomass)

461. MNXR24798_i, EC 2.7.8.12
   a prenyl-P-P-GlcNAc-ManNAc-P-Gro-(P-Gro)n + CDP-glycerol(2-) ⇌ a prenyl-P-P-GlcNAc-ManNAc-P-Gro-(P-Gro)n + CMP  (intracellular)
   Genes: MetaCyc_GHCR_2062_MONOMER